Path2Models BMID000000140855: Riboflavin metabolism
Organism: Capnocytophaga canimorsus (strain 5)
10 reactions and 11 genes.
The model assigns no subsystems; reactions are grouped by the KEGG pathway of their KEGG reaction, so a group may be only a fragment of its pathway. Arrows are two-way because the pipeline did not curate directions.

reaction | equation | compartment | EC | gene rule | PMID
ATP:FMN adenylyltransferase | H(+) + ATP + flavin mononucleotide ⇌ diphosphate(3-) + FAD | intracellular | 2.7.7.2 | Ccan_14090 or MetaCyc_GH4O_1450_MONOMER | -
GTP 7,8-8,9-dihydrolase (diphosphate-forming) | 3 H2O + GTP ⇌ 2 H(+) + diphosphate(3-) + formate + 2,5-diamino-4-hydroxy-6-(5-phosphonatoribosylamino)pyrimidine(3-) | intracellular | 3.5.4.25 | Ccan_06160 or MetaCyc_GH4O_631_MONOMER | -
2,5-Diamino-6-hydroxy-4-(5-phosphoribosylamino)-pyrimidine 2-aminohydrolase | H(+) + H2O + 2,5-diamino-4-hydroxy-6-(5-phosphonatoribosylamino)pyrimidine(3-) ⇌ NH4(+) + 5-amino-6-(5-phospho-D-ribosylamino)uracil | intracellular | 3.5.4.26 | Ccan_16010 or MetaCyc_GH4O_1646_MONOMER | -
5-amino-6-(5-phosphoribitylamino)uracil:NADP+ 1'-oxidoreductase | H(+) + 5-amino-6-(5-phospho-D-ribosylamino)uracil + NADPH ⇌ 5-amino-6-(5-phospho-D-ribitylamino)uracil + NADP(+) | intracellular | 1.1.1.193 | Ccan_16010 or MetaCyc_GH4O_1646_MONOMER | -
R07280 | 5-amino-6-(D-ribitylamino)uracil + phosphate ⇌ 5-amino-6-(5-phospho-D-ribitylamino)uracil + H2O | intracellular | 3.1.3.- | - | -
D-ribulose 5-phosphate formate-lyase (L-3,4-dihydroxybutan-2-one 4-phosphate-forming) | H(+) + 1-deoxy-L-glycero-tetrulose 4-phosphate + formate ⇌ D-ribulose 5-phosphate(2-) | intracellular | 4.1.99.12 | Ccan_06160 or MetaCyc_GH4O_631_MONOMER | -
ATP:riboflavin 5'-phosphotransferase | H(+) + flavin mononucleotide + ADP ⇌ riboflavin + ATP | intracellular | 2.7.1.26 | Ccan_14090 or MetaCyc_GH4O_1450_MONOMER | -
6,7-Dimethyl-8-(1-D-ribityl)lumazine:6,7-dimethyl-8-(1-D-ribityl)lumazine 2,3-butanediyltransferase | H(+) + riboflavin + 5-amino-6-(D-ribitylamino)uracil ⇌ H(+) + 2 6,7-dimethyl-8-(1-D-ribityl)lumazine | intracellular | 2.5.1.9 | Ccan_02050 or MetaCyc_GH4O_209_MONOMER or MetaCyc_GH4O_1023_MONOMER or MetaCyc_GH4O_1914_MONOMER | -
5-amino-6-(D-ribitylamino)uracil butanedionetransferase | H(+) + 6,7-dimethyl-8-(1-D-ribityl)lumazine + 2 H2O + phosphate ⇌ H(+) + 1-deoxy-L-glycero-tetrulose 4-phosphate + 5-amino-6-(D-ribitylamino)uracil | intracellular | 2.5.1.78, 2.5.1.9 | Ccan_09940 or MetaCyc_GH4O_1023_MONOMER | -
CTP:riboflavin 5'-phosphotransferase | H(+) + CDP + flavin mononucleotide ⇌ riboflavin + CTP(3-) | intracellular | 2.7.1.161 | Ccan_14090 | -